Citric acid cycle in Escherichia coli KTE148
Subsystem of AGORA2 Escherichia coli KTE148, a genome-scale metabolic model of Escherichia coli KTE148, version 2.01. It holds 26 reactions and 47 genes.

reaction | equation | compartment | EC | gene rule | PMID
ACONTa: aconitase (half-reaction A, Citrate hydro-lyase) | Citrate ⇌ cis-Aconitate + H2O | cytosol | 4.2.1.3 | WK7_RS23245 or (WK7_RS17660 and WK7_RS17660) | -
ACONTb: aconitase (half-reaction B, Isocitrate hydro-lyase) | cis-Aconitate + H2O ⇌ Isocitrate | cytosol | 4.2.1.3 | WK7_RS23245 or (WK7_RS17660 and WK7_RS17660) | -
ICDHxi: isocitrate dehydrogenase NAD irreversible | Isocitrate + NAD+ → 2-Oxoglutarate + CO2 + NADH | cytosol | - | - | -
r0163c: 2-oxoglutarate dehydrogenase | 2-Oxoglutarate + H+ + Thiamine diphosphate → 3-Carboxy-1-hydroxypropyl-ThPP + CO2 | cytosol | 1.2.4.2 | 1169391.3.176_13.peg or 1169391.3.4338_11.peg or 1169391.3.4339_12.peg or 1169391.3.4340_13.peg or 1169391.3.734_11.peg or 1169391.3.735_12.peg | -
3CARLPDH: 3-Carboxy-1-hydroxypropyl-ThPP:lipoamide | 3-Carboxy-1-hydroxypropyl-ThPP + lipoamide ⇌ S-Succinyldihydrolipoamide + Thiamine diphosphate | cytosol | 1.2.4.2 | 1169391.3.176_13.peg or 1169391.3.4338_11.peg or 1169391.3.4339_12.peg or 1169391.3.4340_13.peg or 1169391.3.734_11.peg or 1169391.3.735_12.peg | -
ICDHy: Isocitrate Dehydrogenase (NADP) | Isocitrate + NADP+ → 2-Oxoglutarate + CO2 + NADPH | cytosol | 1.1.1.42 | 1169391.3.1143_7.peg or 1169391.3.1182_7.peg | -
ICL: Isocitrate lyase | Isocitrate → glyoxylate + Succinate | cytosol | 4.1.3.1 | 1169391.3.4285_41.peg | -
SUCD1i: succinate dehydrogenase | FAD + Succinate → FADH2 + Fumarate | cytosol | - | - | -
FRD2: fumarate reductase | Fumarate + Menaquinol 8 → Menaquinone 8 + Succinate | cytosol | 1.3.99.1 | 1169391.3.4493_26.peg or 1169391.3.4494_24.peg | -
MDH3: Malate dehydrogenase (menaquinone 8 as acceptor) | L-malate + Menaquinone 8 → Menaquinol 8 + Oxaloacetate | cytosol | 1.1.5.4 | 1169391.3.2435_40.peg | -
MDH: Malate Dehydrogenase | L-malate + NAD+ ⇌ H+ + NADH + Oxaloacetate | cytosol | 1.1.1.299, 1.1.1.37 | 1169391.3.3235_38.peg or 1169391.3.3453_38.peg or 1169391.3.4344_38.peg or 1169391.3.807_38.peg | -
OAACLi: ITP oxaloacetate carboxy lyase adding ITP phosphoenolpyruvate forming, irreversible | ITP(3-) + Oxaloacetate → CO2 + IDP(3-) + Phosphoenolpyruvate | cytosol | - | WP_000050112.1 or WK7_RS05675 | -
OAASr: Oxaloacetate synthase, reversible | Citrate + CoA + H+ ⇌ Acetyl-CoA + H2O + Oxaloacetate | cytosol | 2.3.3.1, 2.3.3.3, 4.1.3.7 | 1169391.3.728.peg | -
PPCK: phosphoenolpyruvate carboxykinase | ATP + Oxaloacetate → ADP + CO2 + Phosphoenolpyruvate | cytosol | 4.1.1.49 | WK7_RS06900 | -
SUCDimq: succinate dehydrogenase (irreversible) (menaquinone8) | Menaquinone 8 + Succinate → Fumarate + Menaquinol 8 | cytosol | - | 1169391.3.730_29.peg or 1169391.3.731_33.peg | -
FRD3: fumarate reductase | 2-Demethylmenaquinol 8 + Fumarate → 2-Demethylmenaquinone 8 + Succinate | cytosol | 1.3.99.1 | 1169391.3.4493_26.peg or 1169391.3.4494_24.peg | -
SUCDi: succinate dehydrogenase (irreversible) | Ubiquinone-8 + Succinate → Fumarate + Ubiquinol-8 | cytosol | 1.3.5.2 | 1169391.3.730_29.peg or 1169391.3.731_33.peg | -
FRD7: fumarate reductase | Fumarate + Ubiquinol-8 → Ubiquinone-8 + Succinate | cytosol | 1.3.99.1 | - | -
SUCOAS: succinyl-CoA synthetase (ADP-forming) | ATP + CoA + Succinate ⇌ ADP + phosphate + Succinyl-CoA | cytosol | 6.2.1.5 | 1169391.3.4341_21.peg or 1169391.3.4342_20.peg or 1169391.3.736_21.peg or 1169391.3.737_20.peg | -
r0556ci: succinyl-CoA:enzyme N6-(dihydrolipoyl)lysine S-succinyltransferase, irreversible | dihydrolipoamide + Succinyl-CoA → S-Succinyldihydrolipoamide + CoA | cytosol | - | 1169391.3.176_13.peg or 1169391.3.4338_11.peg or 1169391.3.4339_12.peg or 1169391.3.4340_13.peg or 1169391.3.734_11.peg or 1169391.3.735_12.peg | -
FUM: Fumarase | Fumarate + H2O ⇌ L-malate | cytosol | 4.2.1.2 | 1169391.3.1709_36.peg or 1169391.3.1710_34.peg or 1169391.3.4428_34.peg or 1169391.3.4478_36.peg | -
MALFADOi: (S)-Malate:FAD oxidoreductase, irreversible | FAD + L-malate → FADH2 + Oxaloacetate | cytosol | - | WK7_RS12610 or WP_000758053.1 | -
MDH2: Malate dehydrogenase (ubiquinone 8 as acceptor) | L-malate + Ubiquinone-8 → Oxaloacetate + Ubiquinol-8 | cytosol | 1.1.5.4 | 1169391.3.2435_40.peg | -
ME1: malic enzyme (NAD) | L-malate + NAD+ → CO2 + NADH + Pyruvate | cytosol | 1.1.1.38 | WP_000433462.1 or WK7_RS16630 | -
CITL: Citrate Lyase | Citrate → Acetate + Oxaloacetate | cytosol | 4.1.3.6 | WK7_RS21115 or WK7_RS21120 or WK7_RS21110 | -
SUCD4: succinate dehyrdogenase | FADH2 + Ubiquinone-8 ⇌ FAD + Ubiquinol-8 | cytosol | 1.3.99.1 | ((WK7_RS02740 or WK7_RS20585) and (WK7_RS20590 or WP_000775540.1 or WK7_RS02735 or WK7_RS02420)) or WK7_RS20600 or WK7_RS20595 | -